Drug metabolism in Anaerotruncus sp G3 2012
Subsystem of AGORA2 Anaerotruncus sp G3 2012, a genome-scale metabolic model of Anaerotruncus sp G3 2012, version 2.01. It holds 171 reactions and 2 genes.

1. 1-hydroxy S-ibuprofen beta-glucuronidase (1HIBUP_S_GLCAASE)
   1-hydroxy S-ibuprofen-glucuronide + H2O -> 1-hydroxy S-ibuprofen + D-glucuronate + H+  (cytosol)
   Genes: 2012.741_56.peg

2. 1-OH-midazolam-glucuronide beta-glucuronidase (1HMDGLUC_GLCAASE)
   1-OH-midazolam-glucuronide + H2O -> 1-OH-midazolam + D-glucuronate  (cytosol)
   Genes: 2012.741_56.peg

3. 2-hydroxy-atorvastatin-acyl-glucuronide beta-glucuronidase (2HATVACIDGLUC_GLCAASE)
   2-hydroxy-atorvastatin-acyl-glucuronide + H2O -> 2-hydroxy-atorvastatin-acid / ortho-hydroxy-atorvastatin acid + D-glucuronate + H+  (cytosol)
   Genes: 2012.741_56.peg

4. 2-hydroxy-atorvastatin-lactone-glucuronide beta-glucuronidase (2HATVLACGLUC_GLCAASE)
   2-hydroxy-atorvastatin-lactone-glucuronide + H2O -> 2-hydroxy-atorvastatin-lactone / ortho-hydroxy-atorvastatin lactone + D-glucuronate  (cytosol)
   Genes: 2012.741_56.peg

5. 2-hydroxy-S-ibuprofen beta-glucuronidase (2HIBUP_S_GLCAASE)
   2-hydroxy S-ibuprofen-glucuronide + H2O -> 2-hydroxy-S-ibuprofen + D-glucuronate + H+  (cytosol)
   Genes: 2012.741_56.peg

6. 2-Hydroxy Carbamazepine Glucuronide beta-glucuronidase (2OH_CBZ_GLC_GLCAASE)
   2-Hydroxy Carbamazepine Glucuronide + H2O -> 2-Hydroxycarbamazepine + D-glucuronate  (cytosol)
   Genes: 2012.741_56.peg

7. 2-Hydroxymetronidazole Glucuronide beta-glucuronidase (2OH_MTZ_GLC_GLCAASE)
   2-Hydroxymetronidazole Glucuronide + H2O -> 2-Hydroxymetronidazole + D-glucuronate  (cytosol)
   Genes: 2012.741_56.peg

8. 3-hydroxy S-ibuprofen beta-glucuronidase (3HIBUP_S_GLCAASE)
   3-hydroxy S-ibuprofen-glucuronide + H2O -> 3-hydroxy S-ibuprofen + D-glucuronate + H+  (cytosol)
   Genes: 2012.741_56.peg

9. 3-Hydroxy Carbamazepine Glucuronide beta-glucuronidase (3OH_CBZ_GLC_GLCAASE)
   3-Hydroxy Carbamazepine Glucuronide + H2O -> 3-Hydroxycarbamazepine + D-glucuronate  (cytosol)
   Genes: 2012.741_56.peg

10. 3-Hydroxydesloratadine Glucuronide beta-glucuronidase (3OH_DLOR_GLC_GLCAASE)
   3-Hydroxydesloratadine Glucuronide + H2O -> 3-Hydroxydesloratadine + D-glucuronate  (cytosol)
   Genes: 2012.741_56.peg

11. 3-Hydroxy N-Desethylamiodarone Glucuronide (3-Hydroxy_MDEA_Glc) (M15) beta-glucuronidase (3OH_MDEA_GLC_GLCAASE)
   3-Hydroxy N-Desethylamiodarone Glucuronide (3-Hydroxy_MDEA_Glc) (M15) + H2O -> 3-Hydroxy N-Desethylamiodarone (3-Hydroxy_MDEA) (M8) + D-glucuronate  (cytosol)
   Genes: 2012.741_56.peg

12. 3-Hydroxymorphinan O-Glucuronide beta-glucuronidase (3OH_MXN_GLC_GLCAASE)
   3-Hydroxymorphinan O-Glucuronide + H2O -> 3-Hydroxymorphinan + D-glucuronate  (cytosol)
   Genes: 2012.741_56.peg

13. 4-Dehydroxytempol 1-O-Glucuronide beta-glucuronidase (4DH_TPNO_1GLC_GLCAASE)
   4-Dehydroxytempol 1-O-Glucuronide + H2O -> 4-Dehydroxytempol + D-glucuronate + H+  (cytosol)
   Genes: 2012.741_56.peg

14. 4-OH-midazolam-glucuronide beta-glucuronidase (4HMDGLUC_GLCAASE)
   4-OH-midazolam-glucuronide + H2O -> 4-OH-midazolam + D-glucuronate  (cytosol)
   Genes: 2012.741_56.peg

15. 4-Hydroxydiclofenac Glucuronide beta-glucuronidase (4OH_DCF_GLC_GLCAASE)
   4-Hydroxydiclofenac Glucuronide + H2O -> 4-Hydroxydiclofenac + D-glucuronate + H+  (cytosol)
   Genes: 2012.741_56.peg

16. 4-Hydroxybenzyl Ketoprofen Glucuronide beta-glucuronidase (4OH_KP_GLC_GLCAASE)
   4-Hydroxybenzyl Ketoprofen Glucuronide + H2O -> 4-Hydroxybenzyl Ketoprofen + D-glucuronate + H+  (cytosol)
   Genes: 2012.741_56.peg

17. 4-Hydroxy Levamisole Glucuronide beta-glucuronidase (4OH_LEVOLE_GLC_GLCAASE)
   4-Hydroxy Levamisole Glucuronide + H2O -> 4-Hydroxy Levamisole (M1) + D-glucuronate  (cytosol)
   Genes: 2012.741_56.peg

18. 4-Hydroxymethamphetamine Glucuronide beta-glucuronidase (4OH_METH_GLC_GLCAASE)
   4-Hydroxymethamphetamine Glucuronide + H2O -> 4-Hydroxymethamphetamine + D-glucuronate + H+  (cytosol)
   Genes: 2012.741_56.peg

19. 4-Hydroxypropranolol Glucuronide beta-glucuronidase (4OH_PROPL_GLC_GLCAASE)
   4-Hydroxypropranolol Glucuronide + H2O -> 4-Hydroxypropanolol + D-glucuronate  (cytosol)
   Genes: 2012.741_56.peg

20. 4-Hydroxy Triazolam Glucuronide beta-glucuronidase (4OH_TRZ_GLC_GLCAASE)
   4-Hydroxy Triazolam Glucuronide + H2O -> 4-Hydroxytriazolam + D-glucuronate  (cytosol)
   Genes: 2012.741_56.peg

21. 4-Hydroxyvoriconazole Glucuronide beta-glucuronidase (4OH_VCZ_GLC_GLCAASE)
   4-Hydroxyvoriconazole Glucuronide + H2O -> 4-Hydroxyvoriconazole + D-glucuronate + H+  (cytosol)
   Genes: 2012.741_56.peg

22. 5-hydroxy-fluvastatin-glucuronide beta-glucuronidase (5OHFVSGLU_GLCAASE)
   5-hydroxy-fluvastatin-glucuronide + H2O -> 5-hydroxy-fluvastatin + D-glucuronate  (cytosol)
   Genes: 2012.741_56.peg

23. 5-Hydroxy-Sulfapyridine-O-Glucuronide beta-glucuronidase (5OH_SULFP_GLC_GLCAASE)
   5-Hydroxy-Sulfapyridine-O-Glucuronide + H2O -> 5-Hydroxy-Sulfapyridine + D-glucuronate + H+  (cytosol)
   Genes: 2012.741_56.peg

24. 6-beta-OH-gliclazide-glucuronide beta-glucuronidase (6BHGLZGLC_GLCAASE)
   6-beta-OH-gliclazide-glucuronide + H2O -> 6-beta-OH-gliclazide + D-glucuronate  (cytosol)
   Genes: 2012.741_56.peg

25. 6-hydroxy-fluvastatin-glucuronide beta-glucuronidase (6OHFVSGLU_GLCAASE)
   6-hydroxy-fluvastatin-glucuronide + H2O -> 6-hydroxy-fluvastatin + D-glucuronate  (cytosol)
   Genes: 2012.741_56.peg

26. 7-beta-OH-gliclazide beta-glucuronidase (7BHGLZ_GLCAASE)
   7-beta-OH-gliclazide-glucuronide + H2O -> 7-beta-OH-gliclazide + D-glucuronate  (cytosol)
   Genes: 2012.741_56.peg

27. 7-hydroxy-Efavirenz Glucuronide beta-glucuronidase (7OH_EFV_GLC_GLCAASE)
   7-hydroxy-Efavirenz Glucuronide + H2O -> 7-hydroxy-Efavirenz + D-glucuronate + H+  (cytosol)
   Genes: 2012.741_56.peg

28. 8 14-Dihydroxyefavirenz Glucuronide beta-glucuronidase (814DIOH_EFV_GLC_GLCAASE)
   8,14-Dihydroxyefavirenz Glucuronide + H2O -> 8,14-Dihydroxyefavirenz + D-glucuronate + H+  (cytosol)
   Genes: 2012.741_56.peg

29. 8-hydroxy-Efavirenz Glucuronide beta-glucuronidase (8OH_EFV_GLC_GLCAASE)
   8-hydroxy-Efavirenz Glucuronide + H2O -> 8-hydroxy-Efavirenz + D-glucuronate + H+  (cytosol)
   Genes: 2012.741_56.peg

30. Acetaminophen glucuronide beta-glucuronidase (ACMPGLU_GLCAASE)
   Acetaminophen glucuronide + H2O -> acetaminophen/ paracetamol + D-glucuronate  (cytosol)
   Genes: 2012.741_56.peg

31. Acetaminophen Glucuronide beta-glucuronidase (ACMP_GLC_GLCAASE)
   Acetaminophen Glucuronide + H2O -> acetaminophen/ paracetamol + D-glucuronate  (cytosol)
   Genes: 2012.741_56.peg

32. Acetyl 4-Aminobenzoylglycine Glucuronide beta-glucuronidase (AC_AMN_B_GLY_GLC_GLCAASE)
   Acetyl 4-Aminobenzoylglycine Glucuronide + H2O -> Acetyl 4-Aminobenzoylglycine + D-glucuronate  (cytosol)
   Genes: 2012.741_56.peg

33. 4-Hydroxyalprazolam Glucuronide beta-glucuronidase (ALPZ_4OH_GLC_GLCAASE)
   4-Hydroxyalprazolam Glucuronide + H2O -> 4-Hydroxyalprazolam + D-glucuronate  (cytosol)
   Genes: 2012.741_56.peg

34. Alpha-Hydroxyalprazolam Glucuronide beta-glucuronidase (ALPZ_AOH_GLC_GLCAASE)
   Alpha-Hydroxyalprazolam Glucuronide + H2O -> Alpha-Hydroxyalprazolam + D-glucuronate  (cytosol)
   Genes: 2012.741_56.peg

35. Desmethylalfentanil Glucuronide (AM14 Glucuronide) beta-glucuronidase (AM14_GLC_GLCAASE)
   Desmethylalfentanil Glucuronide (AM14 Glucuronide) + H2O -> Desmethylalfentanil (AM14) + D-glucuronate + H+  (cytosol)
   Genes: 2012.741_56.peg

36. AM1c-glucuronide (cyclosporine) beta-glucuronidase (AM1CGLC_GLCAASE)
   AM1c-glucuronide (cyclosporine) + H2O -> AM1c (cyclosporine) + D-glucuronate  (cytosol)
   Genes: 2012.741_56.peg

37. N-(4-Hydroxyphenyl)Propanamide Glucuronide (AM5 Glucuronide) beta-glucuronidase (AM5_GLC_GLCAASE)
   N-(4-Hydroxyphenyl)Propanamide Glucuronide (AM5 Glucuronide) + H2O -> N-(4-Hydroxyphenyl)Propanamide (AM5) + D-glucuronate + H+  (cytosol)
   Genes: 2012.741_56.peg

38. Desmethylnoralfentanil Glucuronide (AM6 Glucuronide) beta-glucuronidase (AM6_GLC_GLCAASE)
   Desmethylnoralfentanil Glucuronide (AM6 Glucuronide) + H2O -> Desmethylnoralfentanil (AM6) + D-glucuronate + H+  (cytosol)
   Genes: 2012.741_56.peg

39. Carboxylamiodarone Glucuronide (M19) beta-glucuronidase (AMIO_C_GLC_GLCAASE)
   Carboxylamiodarone Glucuronide (M19) + H2O -> Carboxylamiodarone (M12) + D-glucuronate + H+  (cytosol)
   Genes: 2012.741_56.peg

40. Amiodarone Glucuronide (M16) beta-glucuronidase (AMIO_GLC_GLCAASE)
   Amiodarone Glucuronide (M16) + H2O -> Amiodarone + D-glucuronate + H+  (cytosol)
   Genes: 2012.741_56.peg

41. Amantadine M6 Glucuronide beta-glucuronidase (AMNTD_M6_GLC_GLCAASE)
   Amantadine M6 Glucuronide + H2O -> Oxidation Product Of M3 M6 + D-glucuronate  (cytosol)
   Genes: 2012.741_56.peg

42. 4-Aminobenzoylglycine Glucuronide beta-glucuronidase (AMN_B_GLY_GLC_GLCAASE)
   4-Aminobenzoylglycine Glucuronide + H2O -> 4-Aminobenzoylglycine + D-glucuronate  (cytosol)
   Genes: 2012.741_56.peg

43. atorvastatin-acyl-glucuronide / G2 beta-glucuronidase (ATVACYLGLUC_GLCAASE)
   atorvastatin-acyl-glucuronide / G2 -> atorvastatin-lactone + D-glucuronate  (cytosol)
   Genes: 2012.741_56.peg

44. atorvastatin-ether-glucuronide -G1 beta-glucuronidase (ATVETHGLUC_GLCAASE)
   atorvastatin-ether-glucuronide -G1 + 2 H2O -> atorvastatin-acid + 2 D-glucuronate  (cytosol)
   Genes: 2012.741_56.peg

45. atorvastatin-lactone-ether-glucuronide / G3 beta-glucuronidase (ATVLACGLUC_GLCAASE)
   atorvastatin-lactone-ether-glucuronide / G3 + H2O -> atorvastatin-lactone + D-glucuronate  (cytosol)
   Genes: 2012.741_56.peg

46. Bis-(P-Hydroxy-Phenyl)-Pyridyl-2-Methane Glucuronide beta-glucuronidase (BHPM_GLC_GLCAASE)
   Bis-(P-Hydroxy-Phenyl)-Pyridyl-2-Methane Glucuronide + H2O -> (Bis-(P-Hydroxyphenyl)-Pyridyl-2-Methane + D-glucuronate + H+  (cytosol)
   Genes: 2012.741_56.peg

47. BILR M10 beta-glucuronidase (BILR_M10_GLCAASE)
   BILR M10 + H2O -> BILR 355 + D-glucuronate + H+  (cytosol)
   Genes: 2012.741_56.peg

48. BILR M12 beta-glucuronidase (BILR_M12_GLCAASE)
   BILR M12 + H2O -> BILR M7 + D-glucuronate + H+  (cytosol)
   Genes: 2012.741_56.peg

49. BILR M15 beta-glucuronidase (BILR_M15_GLCAASE)
   BILR M15 + H2O -> BILR M14 + D-glucuronate + H+  (cytosol)
   Genes: 2012.741_56.peg

50. BILR M16 beta-glucuronidase (BILR_M16_GLCAASE)
   BILR M16 + H2O -> BILR 355 + D-glucuronate + H+  (cytosol)
   Genes: 2012.741_56.peg

51. Bosentan Glucuronide beta-glucuronidase (BSN_GLC_GLCAASE)
   Bosentan Glucuronide + H2O -> Bosentan + D-glucuronate + H+  (cytosol)
   Genes: 2012.741_56.peg

52. Benzoic Acid Glucuronide beta-glucuronidase (BZ_GLC_GLCAASE)
   Benzoic Acid Glucuronide + H2O -> benzoate + D-glucuronate + H+  (cytosol)
   Genes: 2012.741_56.peg

53. S-carboxy ibuprofen beta-glucuronidase (CARIBUP_S_GLCAASE)
   S-carboxy ibuprofen glucuronide + H2O -> S-carboxy ibuprofen + D-glucuronate + H+  (cytosol)
   Genes: 2012.741_56.peg

54. Carbamazepine Glucuronide beta-glucuronidase (CBZ_GLC_GLCAASE)
   Carbamazepine Glucuronide + H2O -> Carbamazepine + D-glucuronate  (cytosol)
   Genes: 2012.741_56.peg

55. CD6168 Glucuronide beta-glucuronidase (CD6168_GLC_GLCAASE)
   CD6168 Glucuronide + H2O -> CD6168 + D-glucuronate + 2 H+  (cytosol)
   Genes: 2012.741_56.peg

56. Chloramphenicol 3-Glucuronide beta-glucuronidase (CHLPHNCL_GLC_GLCAASE)
   Chloramphenicol 3-Glucuronide + H2O -> Chloramphenicol + D-glucuronate  (cytosol)
   Genes: 2012.741_56.peg

57. Carboxycelecoxib Glucuronide beta-glucuronidase (CLCXB_C_GLC_GLCAASE)
   Carboxycelecoxib Glucuronide + H2O -> Carboxycelecoxib + D-glucuronate + H+  (cytosol)
   Genes: 2012.741_56.peg

58. Celecoxib Glucuronide beta-glucuronidase (CLCXB_GLC_GLCAASE)
   Celecoxib Glucuronide + H2O -> Celecoxib + D-glucuronate  (cytosol)
   Genes: 2012.741_56.peg

59. Clopidogrel Acyl-Beta-D-Glucuronide beta-glucuronidase (CLOBI_GLC_GLCAASE)
   Clopidogrel Acyl-Beta-D-Glucuronide + H2O -> Clopidogrel Carboxylic Acid + D-glucuronate  (cytosol)
   Genes: 2012.741_56.peg

60. cerivastatin-M1-glucuronide beta-glucuronidase (CVM1GLUC_GLCAASE)
   cerivastatin-M1-glucuronide + H2O -> cerivastatin-M1 + D-glucuronate  (cytosol)
   Genes: 2012.741_56.peg

61. cerivastatin-M23-glucuronide beta-glucuronidase (CVM23GLUC_GLCAASE)
   cerivastatin-M23-glucuronide + H2O -> cerivastatin-M23 + D-glucuronate  (cytosol)
   Genes: 2012.741_56.peg

62. Deaminated Amiodarone Glucuronide (M14) beta-glucuronidase (DAA_GLC_GLCAASE)
   Deaminated Amiodarone Glucuronide (M14) + H2O -> Deaminated Amiodarone (M5) + D-glucuronate  (cytosol)
   Genes: 2012.741_56.peg

63. Diclofenac Acyl Glucuronide beta-glucuronidase (DCF_GLC_GLCAASE)
   Diclofenac Acyl Glucuronide + H2O -> Diclofenac + D-glucuronate + H+  (cytosol)
   Genes: 2012.741_56.peg

64. Di-N-Desethylamiodarone Glucuronide Conjugate (DDEA_Glc) beta-glucuronidase (DDEA_GLC_GLCAASE)
   Di-N-Desethylamiodarone Glucuronide Conjugate (DDEA_Glc) + H2O -> Di-N-Desethylamiodarone (DDEA) + D-glucuronate  (cytosol)
   Genes: 2012.741_56.peg

65. Desmethylastemozole Glucuronide beta-glucuronidase (DES_ASTZL_GLC_GLCAASE)
   Desmethylastemozole Glucuronide + H2O -> Desmethylastemizole + D-glucuronate  (cytosol)
   Genes: 2012.741_56.peg

66. Cytidine Deaminase (Gemcitabine) (DFDCYTDD)
   Gemcitabine + H2O + H+ -> 2,2-Difluorodeoxyuridine + Ammonium  (cytosol)
   Genes: 2012.2382.peg

67. Digoxin 16-Glucuronide beta-glucuronidase (DIGOXIN_GLC_GLCAASE)
   Digoxin 16-Glucuronide + H2O -> Digoxin + D-glucuronate + H+  (cytosol)
   Genes: 2012.741_56.peg

68. Deleobuvir Glucuronide beta-glucuronidase (DLB_GLC_GLCAASE)
   Deleobuvir Glucuronide + H2O -> Deleobuvir + D-glucuronate + 2 H+  (cytosol)
   Genes: 2012.741_56.peg

69. Donepezil Metabolite M11 beta-glucuronidase (DNPZ_M11_GLCAASE)
   Donepezil Metabolite M11 + H2O -> 6-O-Desmethyldonepezil + D-glucuronate  (cytosol)
   Genes: 2012.741_56.peg

70. Donepezil Metabolite M12 beta-glucuronidase (DNPZ_M12_GLCAASE)
   Donepezil Metabolite M12 + H2O -> 5-O-Desmethyl Donepezil + D-glucuronate  (cytosol)
   Genes: 2012.741_56.peg

71. Donepezil Metabolite M13 beta-glucuronidase (DNPZ_M13_GLCAASE)
   Donepezil Metabolite M13 + H2O -> Donepezil Metabolite M9 + D-glucuronate  (cytosol)
   Genes: 2012.741_56.peg

72. Donepezil Metabolite M14 beta-glucuronidase (DNPZ_M14_GLCAASE)
   Donepezil Metabolite M14 + H2O -> Donepezil Metabolite M9 + D-glucuronate  (cytosol)
   Genes: 2012.741_56.peg

73. Etravarine Dihydroxylated Glucuronide beta-glucuronidase (DOH_ETR_GLC_GLCAASE)
   Etravarine Dihydroxylated Glucuronide + H2O -> Etravarine Dihydroxylated (M4, M5, M6) + D-glucuronate + H+  (cytosol)
   Genes: 2012.741_56.peg

74. Dihydroxyvoriconazole Glucuronide beta-glucuronidase (DOH_VCZ_GLC_GLCAASE)
   Dihydroxyvoriconazole Glucuronide + H2O -> Dihydroxyvoriconazole + D-glucuronate + H+  (cytosol)
   Genes: 2012.741_56.peg

75. Dextrorphan O-Glucuronide beta-glucuronidase (DXO_GLC_GLCAASE)
   Dextrorphan O-Glucuronide + H2O -> Dextrorphan + D-glucuronate + H+  (cytosol)
   Genes: 2012.741_56.peg

76. Efavirenz Glucuronide beta-glucuronidase (EFV_GLC_GLCAASE)
   Efavirenz Glucuronide + H2O -> Efavirenz + D-glucuronate + H+  (cytosol)
   Genes: 2012.741_56.peg

77. Eltrombopag Glucuronide (M2) beta-glucuronidase (ELTR_GLC_GLCAASE)
   Eltrombopag Glucuronide (M2) + H2O -> Eltrombopag + D-glucuronate + H+  (cytosol)
   Genes: 2012.741_56.peg

78. Eltrombopag M4 (Glucuronide Conjugate) beta-glucuronidase (ELTR_M4_GLCAASE)
   Eltrombopag M4 (Glucuronide Conjugate) + H2O -> D-glucuronate + H+ + Sb_Y (Intermediate Of M4)  (cytosol)
   Genes: 2012.741_56.peg

79. Estradiol-17-glucuronide beta-glucuronidase (ESTRADIOLGLC_GLCAASE)
   17beta-estradiol 3-glucosiduronic acid + H2O -> Estradiol c + D-glucuronate + H+  (cytosol)
   Genes: 2012.741_56.peg

80. Estriol-16-glucuronide beta-glucuronidase (ESTRIOLGLC_GLCAASE)
   16-Glucuronide-estriol + H2O -> Estriol c + D-glucuronate + H+  (cytosol)
   Genes: 2012.741_56.peg

81. Estrone-3-glucuronide beta-glucuronidase (ESTRONEGLC_GLCAASE)
   estrone 3-glucosiduronic acid + H2O -> Estrone cytosol + D-glucuronate + H+  (cytosol)
   Genes: 2012.741_56.peg

82. Ezetimibe Glucuronide beta-glucuronidase (EZTMB_GLC_GLCAASE)
   Ezetimibe Glucuronide + H2O -> Ezetimibe + D-glucuronate  (cytosol)
   Genes: 2012.741_56.peg

83. fluvstatin-glucuronide beta-glucuronidase (FVSGLUC_GLCAASE)
   fluvstatin-glucuronide + H2O -> fluvastatin + D-glucuronate  (cytosol)
   Genes: 2012.741_56.peg

84. des-isopropyl-dihydro-fluvastatin-tetranor-glucuronide beta-glucuronidase (FVSTETGLU_GLCAASE)
   des-isopropyl-dihydro-fluvastatin-tetranor-glucuronide + H2O -> des-isopropyl-dihydro-fluvastatin-tetranor + D-glucuronate  (cytosol)
   Genes: 2012.741_56.peg

85. Galantamine Glucuronide beta-glucuronidase (GLTMN_GLC_GLCAASE)
   Galantamine Glucuronide + H2O -> D-glucuronate + Galantamine  (cytosol)
   Genes: 2012.741_56.peg

86. Gemfibrozil 1-O-Beta-Glucuronide beta-glucuronidase (GMFL_GLC_GLCAASE)
   Gemfibrozil 1-O-Beta-Glucuronide + H2O -> D-glucuronate + Gemfibrozil + H+  (cytosol)
   Genes: 2012.741_56.peg

87. M3 Glucuronide beta-glucuronidase (GMFL_MIII_GLC_GLCAASE)
   M3 Glucuronide + H2O -> D-glucuronate + Gemfibrozil M3 (Benzoic Acid Metabolite) + H+  (cytosol)
   Genes: 2012.741_56.peg

88. M2 Glucuronide beta-glucuronidase (GMFL_MII_GLC_GLCAASE)
   M2 Glucuronide + H2O -> D-glucuronate + Gemfibrozil M2 (Benzyl Alcohol Metabolite) + H+  (cytosol)
   Genes: 2012.741_56.peg

89. M1 Glucuronide beta-glucuronidase (GMFL_MI_GLC_GLCAASE)
   M1 Glucuronide + H2O -> D-glucuronate + Gemfibrozil M1 (4-Ring Hydroxylated Metabolite) + H+  (cytosol)
   Genes: 2012.741_56.peg

90. glucuronide-thiomethyl-acetaminophen conjugate beta-glucuronidase (GTACMP_GLCAASE)
   glucuronide-thiomethyl-acetaminophen conjugate + H2O -> D-glucuronate + thiomethyl-conjugate-acetaminophen  (cytosol)
   Genes: 2012.741_56.peg

91. Hesperetin 3 7-Diglucuronide beta-glucuronidase (HST_37_DIGLC_GLCAASE)
   H2O + Hesperetin 3,7-Diglucuronide -> D-glucuronate + Hesperetin 7-O-Glucuronide (Aglycone Of Hesperidin)  (cytosol)
   Genes: 2012.741_56.peg

92. Hesperetin 7-O-Glucuronide (Aglycone Of Hesperidin) beta-glucuronidase (HST_7_GLC_GLCAASE)
   H2O + Hesperetin 7-O-Glucuronide (Aglycone Of Hesperidin) -> D-glucuronate + Hesperetin  (cytosol)
   Genes: 2012.741_56.peg

93. Hesperetin 3 7-Diglucuronide beta-glucuronidase (HST_37_DIGLC_GLCAASE2)
   H2O + Hesperetin 3,7-Diglucuronide -> D-glucuronate + Hesperetin 3-O-Glucuronide (Aglycone Of Hesperidin)  (cytosol)
   Genes: 2012.741_56.peg

94. Hesperetin 3-O-Glucuronide (Aglycone Of Hesperidin) beta-glucuronidase (HST_3_GLC_GLCAASE)
   H2O + Hesperetin 3-O-Glucuronide (Aglycone Of Hesperidin) -> D-glucuronate + Hesperetin  (cytosol)
   Genes: 2012.741_56.peg

95. Hesperetin 3-O-Glucuronide 7-Sulfate beta-glucuronidase (HST_3GLC_7S_GLCAASE)
   H2O + Hesperetin 3-O-Glucuronide 7-Sulfate -> D-glucuronate + H+ + Hesperetin 7-O-Sulfate  (cytosol)
   Genes: 2012.741_56.peg

96. Hesperetin 7-O-Glucuronide 3-Sulfate beta-glucuronidase (HST_7GLC_3S_GLCAASE)
   H2O + Hesperetin 7-O-Glucuronide 3-Sulfate -> D-glucuronate + H+ + Hesperetin 3-O-Sulfate  (cytosol)
   Genes: 2012.741_56.peg

97. ibuprofen acyl glucuronide beta-glucuronidase (IBUPGLUC_GLCAASE)
   H2O + ibuprofen acyl glucuronide -> D-glucuronate + H+ + ibuprofen-S  (cytosol)
   Genes: 2012.741_56.peg

98. Indomethacin Glucuronide beta-glucuronidase (IMN_GLC_GLCAASE)
   H2O + Indomethacin Glucuronide -> D-glucuronate + H+ + Indomethacin  (cytosol)
   Genes: 2012.741_56.peg

99. Indanyl Glucuronide M1 beta-glucuronidase (INV_M1_GLCAASE)
   H2O + Indanyl Glucuronide M1 -> D-glucuronate + H+ + Indinavir  (cytosol)
   Genes: 2012.741_56.peg

100. Isosorbide 5-Mononitrate 2-Beta-D-Glucuronide beta-glucuronidase (ISOSORBIDE_5MN_GLC_GLCAASE)
   H2O + Isosorbide 5-Mononitrate 2-Beta-D-Glucuronide -> D-glucuronate + Isosorbide 5-Mononitrate  (cytosol)
   Genes: 2012.741_56.peg

101. Ketoprofen Glucuronide beta-glucuronidase (KPROFEN_GLC_GLCAASE)
   H2O + Ketoprofen Glucuronide -> D-glucuronate + H+ + Ketoprofen (2-(3-Benzoylphenyl)Propionic Acid)  (cytosol)
   Genes: 2012.741_56.peg

102. Losartan-N1-glucuronide beta-glucuronidase (LSTN1GLUC_GLCAASE)
   H2O + Losartan-N1-glucuronide -> D-glucuronate + H+ + Losartan  (cytosol)
   Genes: 2012.741_56.peg

103. Losartan-M4 (glucuronide derivative) beta-glucuronidase (LSTNM4_GLCAASE)
   H2O + Losartan-M4 (glucuronide derivative) -> D-glucuronate + H+ + Losartan-E3174/ losartan-M6  (cytosol)
   Genes: 2012.741_56.peg

104. Losartan-N2-glucuronide / Losartan-M7 beta-glucuronidase (LSTNM7_GLCAASE)
   H2O + Losartan-N2-glucuronide / Losartan-M7 -> D-glucuronate + H+ + Losartan  (cytosol)
   Genes: 2012.741_56.peg

105. Midazolam-glucuronide beta-glucuronidase (MDZGLC_GLCAASE)
   H2O + Midazolam-Glucuronide -> D-glucuronate + H+ + Midazolam  (cytosol)
   Genes: 2012.741_56.peg

106. Midazolam Glucuronide beta-glucuronidase (MDZ_GLC_GLCAASE)
   H2O + Midazolam Glucuronide -> D-glucuronate + Midazolam  (cytosol)
   Genes: 2012.741_56.peg

107. Misonidazole Glucuronide beta-glucuronidase (MISO_GLC_GLCAASE)
   H2O + Misonidazole Glucuronide -> D-glucuronate + Misonidazole  (cytosol)
   Genes: 2012.741_56.peg

108. Morphine 3-Glucuronide beta-glucuronidase (MRPHN_3GLC_GLCAASE)
   H2O + Morphine 3-Glucuronide -> D-glucuronate + H+ + Morphine  (cytosol)
   Genes: 2012.741_56.peg

109. Morphine 6-Glucuronide beta-glucuronidase (MRPHN_6GLC_GLCAASE)
   H2O + Morphine 6-Glucuronide -> D-glucuronate + H+ + Morphine  (cytosol)
   Genes: 2012.741_56.peg

110. Metronidazole Beta-D-Glucuronide beta-glucuronidase (MTZ_GLC_GLCAASE)
   H2O + Metronidazole Beta-D-Glucuronide -> D-glucuronate + Metronidazole  (cytosol)
   Genes: 2012.741_56.peg

111. Nisoldipine (M5) Glucuronide beta-glucuronidase (NSLDP_M5_GLC_GLCAASE)
   H2O + Nisoldipine (M5) Glucuronide -> D-glucuronate + H+ + Nisoldipine (M5)  (cytosol)
   Genes: 2012.741_56.peg

112. Norverapamil Glucuronide beta-glucuronidase (NVERP_GLC_GLCAASE)
   H2O + H+ + Norverapamil Glucuronide -> D-glucuronate + Norverapamil  (cytosol)
   Genes: 2012.741_56.peg

113. N-Hydroxylated Phenacetin Glucuronide beta-glucuronidase (N_OH_PHTN_GLC_GLCAASE)
   N-Hydroxylated Phenacetin Glucuronide + H2O -> N-Hydroxylated Phenacetin + D-glucuronate  (cytosol)
   Genes: 2012.741_56.peg

114. O-Desmethylepigalantamine Glucuronide beta-glucuronidase (ODSM_EGLTMN_GLC_GLCAASE)
   H2O + O-Desmethylepigalantamine Glucuronide -> D-glucuronate + O-Desmethylepigalantamine  (cytosol)
   Genes: 2012.741_56.peg

115. O-Desmethylgalantamine Glucuronide beta-glucuronidase (ODSM_GLTMN_GLC_GLCAASE)
   H2O + O-Desmethylgalantamine Glucuronide -> D-glucuronate + O-Desmethylgalantamine  (cytosol)
   Genes: 2012.741_56.peg

116. Etravarine Monohydroxylated Glucuronide (M7) beta-glucuronidase (OH_ETR_GLC_GLCAASE)
   H2O + Etravarine Monohydroxylated Glucuronide (M7) -> D-glucuronate + H+ + Etravarine Monohydroxylated (M1, M2, M3)  (cytosol)
   Genes: 2012.741_56.peg

117. Phenobarbital O-Glucuronide beta-glucuronidase (OH_PBL_GLC_GLCAASE)
   H2O + Phenobarbital O-Glucuronide -> D-glucuronate + P-Hydroxyphenobarbital  (cytosol)
   Genes: 2012.741_56.peg

118. 3-(3-Hydroxyphenyl)Propionate Glucuronide beta-glucuronidase (PHPPA_GLC_GLCAASE)
   H2O + 3-(3-Hydroxyphenyl)Propionate Glucuronide -> D-glucuronate + p-hydroxyphenylpropionic acid  (cytosol)
   Genes: 2012.741_56.peg

119. Phenacetin Glucuronide beta-glucuronidase (PHTN_GLC_GLCAASE)
   H2O + Phenacetin Glucuronide -> N-Hydroxylated Phenacetin + D-glucuronate  (cytosol)
   Genes: 2012.741_56.peg

120. Probenecid Acyl Beta-D-Glucuronide beta-glucuronidase (PROB_GLC_GLCAASE)
   H2O + Probenecid Acyl Beta-D-Glucuronide -> D-glucuronate + H+ + Probenecid  (cytosol)
   Genes: 2012.741_56.peg

121. Prontosil Glucuronide beta-glucuronidase (PRONT_GLC_GLCAASE)
   H2O + Prontosil Glucuronide -> D-glucuronate + Prontosil  (cytosol)
   Genes: 2012.741_56.peg

122. Propranolol Glucuronide beta-glucuronidase (PROPL_GLC_GLCAASE)
   H2O + Propranolol Glucuronide -> D-glucuronate + Propranolol  (cytosol)
   Genes: 2012.741_56.peg

123. Paroxetine Mii Glucuronide beta-glucuronidase (PRX_MII_GLC_GLCAASE)
   H2O + Paroxetine Mii Glucuronide -> D-glucuronate + H+ + Paroxetine Mii  (cytosol)
   Genes: 2012.741_56.peg

124. Paroxetine Mi Glucuronide beta-glucuronidase (PRX_MI_GLC_GLCAASE)
   H2O + Paroxetine Mi Glucuronide -> D-glucuronate + H+ + Paroxetine Mi  (cytosol)
   Genes: 2012.741_56.peg

125. pitavastatin-glucuronide beta-glucuronidase (PTVSTGLUC_GLCAASE)
   2 H2O + pitavastatin-glucuronide -> 2 D-glucuronate + 2 H+ + pitavastatin  (cytosol)
   Genes: 2012.741_56.peg

126. pravastatin glucuronide beta-glucuronidase (PVSGLUC_GLCAASE)
   H2O + pravastatin glucuronide -> D-glucuronate + pravastatin  (cytosol)
   Genes: 2012.741_56.peg

127. Lactam N-Glucuronide Of R406 beta-glucuronidase (R406_GLC_GLCAASE)
   H2O + Lactam N-Glucuronide Of R406 -> D-glucuronate + H+ + R406  (cytosol)
   Genes: 2012.741_56.peg

128. Glucuronide R529 beta-glucuronidase (R529_GLC_GLCAASE)
   H2O + Glucuronide R529 -> D-glucuronate + H+ + R529  (cytosol)
   Genes: 2012.741_56.peg

129. Regorafenib-glucuronide beta-glucuronidase (REGFNB_GLC_GLCAASE)
   H2O + regorafenib-N-ß-glucuronide -> D-glucuronate + H+ + Regorafenib  (cytosol)
   Genes: 2012.741_56.peg

130. Repaglinide Acyl-Beta-D-Glucuronide beta-glucuronidase (REP_GLC_GLCAASE)
   H2O + Repaglinide Acyl-Beta-D-Glucuronide -> D-glucuronate + H+ + Repaglinide  (cytosol)
   Genes: 2012.741_56.peg

131. SKF 104557 Carbamyl Glucuronide beta-glucuronidase (RPN_104557_CB_GLC_GLCAASE)
   H2O + SKF 104557 Carbamyl Glucuronide -> CO2 + D-glucuronate + H+ + SKF 104557 (N-Despropyl Ropinirole)  (cytosol)
   Genes: 2012.741_56.peg

132. SKF 96990 Glucuronide beta-glucuronidase (RPN_96990_GLC_GLCAASE)
   H2O + SKF 96990 Glucuronide -> D-glucuronate + SKF 96990  (cytosol)
   Genes: 2012.741_56.peg

133. SKF 89124 Glucuronide beta-glucuronidase (RPN_OH_GLC_GLCAASE)
   H2O + SKF 89124 Glucuronide -> D-glucuronate + Hydroxy Ropinirole  (cytosol)
   Genes: 2012.741_56.peg

134. rosuvastatin-glucuronide beta-glucuronidase (RSVGLUC_GLCAASE)
   2 H2O + rosuvastatin-glucuronide -> 2 D-glucuronate + 2 H+ + rosuvastatin  (cytosol)
   Genes: 2012.741_56.peg

135. R-6-Hydroxywarfarin Glucuronate beta-glucuronidase (R_6OH_WARF_GLC_GLCAASE)
   R-6-Hydroxywarfarin Glucuronate + H2O -> R-6-Hydroxywarfarin + D-glucuronate + 2 H+  (cytosol)
   Genes: 2012.741_56.peg

136. R-7-Hydroxy Warfarin Glucuronate beta-glucuronidase (R_7OH_WARF_GLC_GLCAASE)
   R-7-Hydroxy Warfarin Glucuronate + H2O -> R-7-Hydroxywarfarin + D-glucuronate + 2 H+  (cytosol)
   Genes: 2012.741_56.peg

137. R-8-Hydroxywarfarin Glucuronate beta-glucuronidase (R_8OH_WARF_GLC_GLCAASE)
   R-8-Hydroxywarfarin Glucuronate + H2O -> R-8-Hydroxywarfarin + D-glucuronate + 2 H+  (cytosol)
   Genes: 2012.741_56.peg

138. SCH 488128 beta-glucuronidase (SCH_488128_GLCAASE)
   H2O + SCH 488128 -> Ezetimibe + D-glucuronate  (cytosol)
   Genes: 2012.741_56.peg

139. SCH 57871 Glucuronide beta-glucuronidase (SCH_57871_GLC_GLCAASE)
   H2O + SCH 57871 Glucuronide -> D-glucuronate + SCH 57871  (cytosol)
   Genes: 2012.741_56.peg

140. Nw 1689 Acyl Glucuronide beta-glucuronidase (SFND_1689_GLC_GLCAASE)
   H2O + Nw 1689 Acyl Glucuronide -> D-glucuronate + H+ + Nw 1689 (N-Dealkylated Safinamide)  (cytosol)
   Genes: 2012.741_56.peg

141. Sulfathiazole Glucuronide beta-glucuronidase (SFTZ_GLC_GLCAASE)
   H2O + Sulfathiazole Glucuronide -> D-glucuronate + Sulfathiazole  (cytosol)
   Genes: 2012.741_56.peg

142. simvastatin-acyl-glucuronide beta-glucuronidase (SIMVGLUC_GLCAASE)
   H2O + simvastatin-acyl-glucuronide -> D-glucuronate + H+ + simvastatin dihydroxy acid form  (cytosol)
   Genes: 2012.741_56.peg

143. 2-Sulfamoylacetylphenol Glucuronide beta-glucuronidase (SMAP_GLC_GLCAASE)
   H2O + 2-Sulfamoylacetylphenol Glucuronide -> D-glucuronate + H+ + 2-Sulfamoylacetylphenol  (cytosol)
   Genes: 2012.741_56.peg

144. SN38 glucuronide beta-glucuronidase (SN38G_GLCAASE)
   H2O + SN38 glucuronide -> D-glucuronate + H+ + SN-38  (cytosol)
   Genes: 2012.741_56.peg

145. Sulfinpyrazone Glucuronide beta-glucuronidase (SPZ_GLC_GLCAASE)
   H2O + Sulfinpyrazone Glucuronide -> D-glucuronate + Sulfinpyrazone  (cytosol)
   Genes: 2012.741_56.peg

146. Sulfinpyrazone Sulfone Glucuronide beta-glucuronidase (SPZ_SFN_GLC_GLCAASE)
   H2O + Sulfinpyrazone Sulfone Glucuronide -> D-glucuronate + Sulfinpyrazone Sulfone  (cytosol)
   Genes: 2012.741_56.peg

147. Sitagliptin M3 (Ether Glucuronide Conjugate Of A Hydroxylated Derivative) beta-glucuronidase (STG_M3_GLCAASE)
   H2O + Sitagliptin M3 (Ether Glucuronide Conjugate Of A Hydroxylated Derivative) -> D-glucuronate + Sitagliptin  (cytosol)
   Genes: 2012.741_56.peg

148. Sitagliptin M4 (N-Carbomyl Glucuronide Conjugate) beta-glucuronidase (STG_M4_GLCAASE)
   H2O + H+ + Sitagliptin M4 (N-Carbomyl Glucuronide Conjugate) -> CO2 + D-glucuronate + Sitagliptin  (cytosol)
   Genes: 2012.741_56.peg

149. S-4-Hydroxywarfarin Glucuronate beta-glucuronidase (S_4OH_WARF_GLC_GLCAASE)
   S-4-Hydroxywarfarin Glucuronate + H2O -> S-4-Hydroxywarfarin + D-glucuronate + 2 H+  (cytosol)
   Genes: 2012.741_56.peg

150. S-6-Hydroxywarfarin Glucuronate beta-glucuronidase (S_6OH_WARF_GLC_GLCAASE)
   S-6-Hydroxywarfarin Glucuronate + H2O -> S-6-Hydroxywarfarin + D-glucuronate + 2 H+  (cytosol)
   Genes: 2012.741_56.peg

151. N-(2-Methyl-3-Chlorophenyl)-Anthranilic Acid beta-glucuronidase (TAT_GLCAASE)
   H2O + N-(2-Methyl-3-Chlorophenyl)-Anthranilic Acid -> D-glucuronate + H+ + Tolfenamic Acid  (cytosol)
   Genes: 2012.741_56.peg

152. Troglitazone Glucuronide beta-glucuronidase (TGZ_GLC_GLCAASE)
   H2O + Troglitazone Glucuronide -> D-glucuronate + Troglitazone  (cytosol)
   Genes: 2012.741_56.peg

153. N-(2-Hydroxymethyl-3-Chlorophenyl)-Anthranilic Acid beta-glucuronidase (TLF_A_M1_GLCAASE)
   H2O + N-(2-Hydroxymethyl-3-Chlorophenyl)-Anthranilic Acid -> D-glucuronate + H+ + Tolfenamic Acid 2  (cytosol)
   Genes: 2012.741_56.peg

154. N-(2-Hydroxymethyl-3-Chloro-4-Hydroxyphenyl)-Anthranilic Acid beta-glucuronidase (TLF_A_M2_GLCAASE)
   H2O + N-(2-Hydroxymethyl-3-Chloro-4-Hydroxyphenyl)-Anthranilic Acid -> D-glucuronate + H+ + Tolfenamic Acid 2A  (cytosol)
   Genes: 2012.741_56.peg

155. N-(2-Formyl-3-Chlorophenyl) Anthranilic Acid beta-glucuronidase (TLF_A_M3_GLCAASE)
   H2O + N-(2-Formyl-3-Chlorophenyl) Anthranilic Acid -> D-glucuronate + H+ + Tolfenamic Acid 3  (cytosol)
   Genes: 2012.741_56.peg

156. Tolfenamic Acid M4A beta-glucuronidase (TLF_A_M4A_GLCAASE)
   H2O + Tolfenamic Acid M4A -> D-glucuronate + H+ + Tolfenamic Acid 1A  (cytosol)
   Genes: 2012.741_56.peg

157. N-(2-Methyl-3- Chloro-4-Hydroxyphenyl)-Anthranilic Acid beta-glucuronidase (TLF_A_M4_GLCAASE)
   H2O + N-(2-Methyl-3- Chloro-4-Hydroxyphenyl)-Anthranilic Acid -> D-glucuronate + H+ + Tolfenamic Acid 1A  (cytosol)
   Genes: 2012.741_56.peg

158. Tolfenamic Acid M5A beta-glucuronidase (TLF_A_M5A_GLCAASE)
   H2O + Tolfenamic Acid M5A -> D-glucuronate + Tolfenamic Acid 1B  (cytosol)
   Genes: 2012.741_56.peg

159. Tolfenamic Acid M5B beta-glucuronidase (TLF_A_M5B_GLCAASE)
   H2O + Tolfenamic Acid M5B -> D-glucuronate + N-(2-Methyl-3-Chloro-5-Hydroxyphenyl)-Anthranilic Acid  (cytosol)
   Genes: 2012.741_56.peg

160. N-(2-Methyl-3-Chloro-5-Hydroxyphenyl)-Anthranilic Acid beta-glucuronidase (TLF_A_M5_GLCAASE)
   H2O + N-(2-Methyl-3-Chloro-5-Hydroxyphenyl)-Anthranilic Acid -> D-glucuronate + H+ + Tolfenamic Acid 1B  (cytosol)
   Genes: 2012.741_56.peg

161. N-(2-Carboxy-3-Chlorophenyl)-Anthranilic Acid beta-glucuronidase (TLF_A_M6_GLCAASE)
   H2O + N-(2-Carboxy-3-Chlorophenyl)-Anthranilic Acid -> D-glucuronate + H+ + Tolfenamic Acid 4  (cytosol)
   Genes: 2012.741_56.peg

162. N-(2-Methyl-3-Chloro-4-Metoxyphenyl)-Anthranilic Acid beta-glucuronidase (TLF_A_M9_GLCAASE)
   H2O + N-(2-Methyl-3-Chloro-4-Metoxyphenyl)-Anthranilic Acid -> D-glucuronate + H+ + Tolfenamic Acid 1X  (cytosol)
   Genes: 2012.741_56.peg

163. Telmisartan Glucuronide beta-glucuronidase (TLMS_GLC_GLCAASE)
   H2O + Telmisartan Glucuronide -> D-glucuronate + H+ + Telmisartan  (cytosol)
   Genes: 2012.741_56.peg

164. Tolcapone N-Acetyl Amino Glucuronide beta-glucuronidase (TOLCP_AC_GLC_GLCAASE)
   H2O + Tolcapone N-Acetyl Amino Glucuronide -> D-glucuronate + Tolcapone N-Acetyl Amino Metabolite  (cytosol)
   Genes: 2012.741_56.peg

165. Tolcapone Amine Glucuronide beta-glucuronidase (TOLCP_AM_GLC_GLCAASE)
   H2O + Tolcapone Amine Glucuronide -> D-glucuronate + Tolcapone Amine Derivative  (cytosol)
   Genes: 2012.741_56.peg

166. Tolcapone 3-Beta-D-Glucuronide beta-glucuronidase (TOLCP_GLC_GLCAASE)
   H2O + Tolcapone 3-Beta-D-Glucuronide -> D-glucuronate + Tolcapone  (cytosol)
   Genes: 2012.741_56.peg

167. Tempol 1-O-Glucuronide And 4-O-Glucoside beta-glucuronidase (TPNO_1GLC_4G_GLCAASE)
   H2O + Tempol 1-O-Glucuronide And 4-O-Glucoside -> D-glucuronate + H+ + Tempol 4-O-Glucoside  (cytosol)
   Genes: 2012.741_56.peg

168. Tempol 4-O-Glucuronide beta-glucuronidase (TPNO_4GLC_GLCAASE)
   H2O + Tempol 4-O-Glucuronide -> D-glucuronate + H+ + Tempol Hydroxylamine  (cytosol)
   Genes: 2012.741_56.peg

169. thiomethyl-sulphoxide-acetaminophen-glucuronide beta-glucuronidase (TSACMGLUC_GLCAASE)
   H2O + thiomethyl-sulphoxide-acetaminophen-glucuronide -> D-glucuronate + thiomethyl-sulphoxide-conjugate-acetaminophen  (cytosol)
   Genes: 2012.741_56.peg

170. Eltrombopag M3 (Glucuronide Conjugate) beta-glucuronidase (ELTR_M3_GLCAASE)
   2 S-Adenosyl-L-homocysteine + Eltrombopag M3 (Glucuronide Conjugate) + 4 H+ + 2 NADH -> 2 S-Adenosyl-L-methionine + D-glucuronate + 2 NAD+ + Sb-611855 (Intermediate Of M3)  (cytosol)
   Genes: 2012.741_56.peg

171. glucuronide-conjugate of 3-methoxy-acetaminophen beta-glucuronidase (GLC3MEACP_GLCAASE)
   S-Adenosyl-L-methionine + glucuronide-conjugate of 3-methoxy-acetaminophen + H2O -> 3-methoxy-acetaminophen + S-Adenosyl-L-homocysteine + D-glucuronate + H+  (cytosol)
   Genes: 2012.741_56.peg

Genes: 2012.741_56.peg, 2012.2382.peg